# Fatty acid degradation - Bifidobacterium breve JCM 7019
KEGG pathway bbrc00071
Organism: Bifidobacterium breve JCM 7019 (Prokaryotes > Bacteria > Actinomycetota > Bifidobacterium)
Genes are placed on KEGG's reference pathway by orthology. The organism may not use every step.
Class: Metabolism > Lipid metabolism

## Reactions
Hexadecanoic acid <=> Palmitoyl-CoA. ATP + Hexadecanoic acid + CoA <=> AMP + Palmitoyl-CoA + Diphosphate (R01280, EC 6.2.1.3). Catalysed by long-chain-fatty-acid---CoA ligase: B7019_0377, B7019_1004, B7019_1172, B7019_1646.
Primary alcohol <=> Aldehyde. Primary alcohol + NAD+ <=> Aldehyde + NADH + H+ (R00623, EC 1.1.1.1). Catalysed by acetaldehyde dehydrogenase / alcohol dehydrogenase: B7019_1814.
Aldehyde <=> Fatty acid. Aldehyde + NAD+ + H2O <=> Fatty acid + NADH + H+ (R00631, EC 1.2.1.3). Catalysed by aldehyde dehydrogenase (NAD+): B7019_0534.

## Modules complete in this genome
beta-Oxidation, acyl-CoA synthesis (M00086)
